A KEGG organism pathway
Organism: Streptococcus pneumoniae OXC141 (serotype 3) (Prokaryotes > Bacteria > Bacilli > Streptococcus)
Derived from the reference map by orthology, which does not show that the pathway is active here.

## Reaction sequence 1
Step 1: Ascorbate => L-Ascorbate 6-phosphate. Protein N(pi)-phospho-L-histidine + Ascorbate <=> Protein histidine + L-Ascorbate 6-phosphate (R07671, EC 2.7.1.194). Catalysed by ascorbate PTS system EIIA or EIIAB component: SPNOXC17930; ascorbate PTS system EIIB component: SPNOXC17940, SPNOXC18820; ascorbate PTS system EIIC component: SPNOXC17950, SPNOXC18810.
Step 2: L-Ascorbate 6-phosphate => 3-Dehydro-L-gulonate 6-phosphate. L-Ascorbate 6-phosphate + H2O <=> 3-Dehydro-L-gulonate 6-phosphate (R07677, EC 3.1.1.-). Catalysed by L-ascorbate 6-phosphate lactonase: SPNOXC17880.
Step 3: 3-Dehydro-L-gulonate 6-phosphate => L-Xylulose 5-phosphate. 3-Dehydro-L-gulonate 6-phosphate + H+ <=> L-Xylulose 5-phosphate + CO2 (R07125, EC 4.1.1.85). Catalysed by 3-dehydro-L-gulonate-6-phosphate decarboxylase: SPNOXC17920.
Step 4: L-Xylulose 5-phosphate => L-Ribulose 5-phosphate. L-Ribulose 5-phosphate <=> L-Xylulose 5-phosphate (R03244, EC 5.1.3.22). Catalysed by L-ribulose-5-phosphate 3-epimerase: SPNOXC17910.
Step 5: L-Ribulose 5-phosphate <=> D-Xylulose 5-phosphate (R05850, EC 5.1.3.4). Catalysed by L-ribulose-5-phosphate 4-epimerase: SPNOXC17900.

## Further reactions
  UDP-glucose => UDP-glucuronate. UDP-glucose + H2O + 2 NAD+ <=> UDP-glucuronate + 2 NADH + 2 H+ (R00286, EC 1.1.1.22). Catalysed by UDPglucose 6-dehydrogenase: ugd (SPNOXC03590).

## Compounds on the reference map, across all species
Pyruvate; 2-Oxoglutarate; UDP-glucose; Ascorbate; GDP-mannose; myo-Inositol; UDP-glucuronate; D-Glucuronate; D-Arabinose; D-Xylulose 5-phosphate; L-Arabinose; D-Galacturonate; 2,5-Dioxopentanoate; L-Arabinonate; D-Tagaturonate; UDP-D-galacturonate; 3-Dehydro-L-gulonate; D-Arabinono-1,4-lactone; 5-Dehydro-4-deoxy-D-glucarate; 2-Dehydro-3-deoxy-L-arabinonate; L-Gulonate; D-Glucarate; D-Arabinonate; D-Galactarate; L-Gulono-1,4-lactone; Monodehydroascorbate; L-Ribulose 5-phosphate; L-Arabinono-1,4-lactone; L-Galactono-1,4-lactone; 2-Hydroxy-3-oxopropanoate; Threonate; L-Galactose; GDP-L-galactose; D-Glucuronolactone; beta-D-Glucuronoside; 3-Dehydro-L-threonate; L-xylo-Hexulonolactone; L-Xylulose 5-phosphate; 2-Dehydro-3-deoxy-D-xylonate; 2-Dehydro-3-deoxy-D-glucarate; 1-Phospho-alpha-D-galacturonate; (4R,5S)-4,5,6-Trihydroxy-2,3-dioxohexanoate; D-Glucuronate 1-phosphate; L-Xylonate; L-Lyxonate; Dehydroascorbate; Dehydro-D-arabinono-1,4-lactone; 3-Dehydro-L-gulonate 6-phosphate; L-Gulose; L-Gulose 1-phosphate; GDP-L-gulose; beta-L-Galactose 1-phosphate; L-Galactonate; L-Ascorbate 6-phosphate; D-Galactaro-1,5-lactone; D-Galactaro-1,4-lactone; L-Galactono-1,5-lactone

The pathway described above: Ascorbate and aldarate metabolism - Streptococcus pneumoniae OXC141 (serotype 3)
KEGG pathway snx00053
Class: Metabolism > Carbohydrate metabolism

## Modules complete in this genome
  Ascorbate degradation, ascorbate => D-xylulose-5P (M00550)

## Related pathways
  Citrate cycle (TCA cycle); Pentose and glucuronate interconversions; Fructose and mannose metabolism; Amino sugar and nucleotide sugar metabolism; Glyoxylate and dicarboxylate metabolism
